One subsystem of Path2Models BMID000000141692, a genome-scale metabolic model of Staphylococcus epidermidis (strain ATCC 12228): 14 reactions and 14 genes.
The model assigns no subsystems; reactions are grouped by the KEGG pathway of their KEGG reaction, so a group may be only a fragment of its pathway. Arrows are two-way because the pipeline did not curate directions.

1. 4-(2-carboxyphenyl)-4-oxobutanoyl-CoA dehydratase (cyclizing), EC 4.1.3.36
   H2O + 1,4-dihydroxy-2-naphthoyl-CoA(4-) ⇌ H(+) + 4-(2'-carboxyphenyl)-4-oxobutyryl-CoA  (intracellular)
   Genes: SE0746 or MetaCyc_GCDG_751_MONOMER

2. O-Succinylbenzoate:CoA ligase (AMP-forming), EC 6.2.1.26
   diphosphate(3-) + AMP + 4-(2'-carboxyphenyl)-4-oxobutyryl-CoA ⇌ CoA + 2-succinatobenzoate + ATP  (intracellular)
   Genes: SE1464 or MetaCyc_GCDG_1470_MONOMER

3. (1R,6R)-6-hydroxy-2-succinylcyclohexa-2,4-diene-1-carboxylate hydrolyase (2-succinylbenzoate-forming), EC 4.2.1.113
   2-succinatobenzoate + H2O ⇌ (1R,6R)-2-(3-carboxylatopropanoyl)-6-hydroxycyclohexa-2,4-diene-1-carboxylate  (intracellular)
   Genes: SE1463

4. 2-succinyl-6-hydroxy-2,4-cyclohexadiene-1-carboxylate synthase, EC 4.2.99.20
   (1R,6R)-2-(3-carboxylatopropanoyl)-6-hydroxycyclohexa-2,4-diene-1-carboxylate + pyruvate ⇌ 2-succinyl-5-enolpyruvyl-6-hydroxy-3-cyclohexene-1-carboxylate  (intracellular)
   Genes: SE0745 or MetaCyc_GCDG_750_MONOMER

5. 2-succinyl-5-enolpyruvyl-6-hydroxy-3-cyclohexene-1-carboxylate synthase, EC 2.2.1.9
   H(+) + 2-oxoglutarate + isochorismate(2-) ⇌ CO(2) + 2-succinyl-5-enolpyruvyl-6-hydroxy-3-cyclohexene-1-carboxylate  (intracellular)
   Genes: SE0744 or MetaCyc_GCDG_749_MONOMER

6. all-trans-polyprenyl diphosphate:1,4-dihydroxy-2-naphthoate polyprenyltransferase, EC 2.5.1.74
   1,4-dihydroxy-2-naphthoate + all-trans-Octaprenyl diphosphate ⇌ diphosphate(3-) + CO(2) + 2-Demethylmenaquinone  (intracellular)
   Genes: SE0741

7. S-adenosyl-L-methione:demethylmenaquinone methyltransferase, EC 2.1.1.163
   H(+) + S-adenosyl-L-homocysteine + Menaquinone ⇌ S-adenosyl-L-methionine + 2-Demethylmenaquinone  (intracellular)
   Genes: SE1158

8. R06859, EC 2.1.1.163
   H(+) + Phylloquinone + S-adenosyl-L-homocysteine ⇌ S-adenosyl-L-methionine + demethylphylloquinone  (intracellular)
   Genes: SE1158

9. R06858, EC 2.5.1.-
   1,4-dihydroxy-2-naphthoate + Phytyl diphosphate ⇌ diphosphate(3-) + CO(2) + demethylphylloquinone  (intracellular)
   Genes: SE0741

10. R08774, EC 2.1.1.201
   S-adenosyl-L-homocysteine + 2-Polyprenyl-3-methyl-6-methoxy-1,4-benzoquinone ⇌ S-adenosyl-L-methionine + 2-Polyprenyl-6-methoxy-1,4-benzoquinone  (intracellular)
   Genes: SE1158

11. methyltransferase, EC 2.1.1.163, 2.1.1.201
   H(+) + S-adenosyl-L-homocysteine + 2-Octaprenyl-3-methyl-6-methoxy-1,4-benzoquinone ⇌ S-adenosyl-L-methionine + 6-methoxy-2-octaprenyl-1,4-benzoquinone  (intracellular)
   Genes: SE1158

12. chorismate hydroxymutase, EC 5.4.4.2, 5.4.99.6
   chorismate(2-) ⇌ isochorismate(2-)  (intracellular)
   Genes: SE0743 or MetaCyc_GCDG_748_MONOMER

13. L-tyrosine:2-oxoglutarate aminotransferase, EC 2.6.1.1, 2.6.1.5, 2.6.1.57, 2.6.1.9
   2-oxoglutarate + L-tyrosine zwitterion ⇌ 3-(4-hydroxyphenyl)pyruvate + L-glutamate  (intracellular)
   Genes: SE0504

14. 1,4-dihydroxy-2-naphthoyl-CoA hydrolase, EC 3.1.2.28
   H2O + 1,4-dihydroxy-2-naphthoyl-CoA(4-) ⇌ H(+) + CoA + 1,4-dihydroxy-2-naphthoate  (intracellular)

Genes: SE0745, MetaCyc_GCDG_750_MONOMER, SE0746, MetaCyc_GCDG_751_MONOMER, SE1464, MetaCyc_GCDG_1470_MONOMER, SE1463, SE0744, MetaCyc_GCDG_749_MONOMER, SE0743, MetaCyc_GCDG_748_MONOMER, SE1158, SE0741, SE0504

Subsystem: Ubiquinone and other terpenoid-quinone biosynthesis